One subsystem of AGORA2 Escherichia coli O104 H4 str H112180283, a genome-scale metabolic model of Escherichia coli O104 H4 str H112180283, version 2.01: 10 reactions and 7 genes.

reaction | equation | compartment | EC | gene rule | PMID
acetyl-CoA C-acyltransferase (butanoyl-CoA) (r) | Acetyl-CoA + Butanoyl-CoA <-> 3-Oxohexanoyl-CoA + CoA | cytosol | 2.3.1.16 | (Escherichia_coli_O104_H4_str_H112180283__.RAST.CDS.2362 or Escherichia_coli_O104_H4_str_H112180283__.RAST.CDS.530) or (Escherichia_coli_O104_H4_str_H112180283__.RAST.CDS.2362 or Escherichia_coli_O104_H4_str_H112180283__.RAST.CDS.530 or Escherichia_coli_O104_H4_str_H112180283__.RAST.CDS.1798) | -
acetyl-CoA C-acyltransferase (hexanoyl-CoA) (r) | Acetyl-CoA + Hexanoyl-CoA (n-C6:0CoA) <-> 3-Oxooctanoyl-CoA + CoA | cytosol | 2.3.1.16 | Escherichia_coli_O104_H4_str_H112180283__.RAST.CDS.530 or Escherichia_coli_O104_H4_str_H112180283__.RAST.CDS.2362 | -
acetyl-CoA C-acyltransferase (octanoyl-CoA) (r) | Acetyl-CoA + Octanoyl-CoA (n-C8:0CoA) <-> 3-Oxodecanoyl-CoA + CoA | cytosol | 2.3.1.16 | Escherichia_coli_O104_H4_str_H112180283__.RAST.CDS.530 or Escherichia_coli_O104_H4_str_H112180283__.RAST.CDS.2362 | -
acetyl-CoA C-acyltransferase (decanoyl-CoA) (r) | Acetyl-CoA + Decanoyl-CoA (n-C10:0CoA) <-> 3-Oxododecanoyl-CoA + CoA | cytosol | 2.3.1.16 | Escherichia_coli_O104_H4_str_H112180283__.RAST.CDS.530 or Escherichia_coli_O104_H4_str_H112180283__.RAST.CDS.2362 | -
acetyl-CoA C-acyltransferase (dodecanoyl-CoA) (r) | Acetyl-CoA + Dodecanoyl-CoA (n-C12:0CoA) <-> 3-Oxotetradecanoyl-CoA + CoA | cytosol | 2.3.1.16 | Escherichia_coli_O104_H4_str_H112180283__.RAST.CDS.530 or Escherichia_coli_O104_H4_str_H112180283__.RAST.CDS.2362 | -
acetyl-CoA C-acyltransferase (tetradecanoyl-CoA) (r) | Acetyl-CoA + Tetradecanoyl-CoA (n-C14:0CoA) <-> 3-oxopalmitoyl-CoA(4-) + CoA | cytosol | 2.3.1.16 | Escherichia_coli_O104_H4_str_H112180283__.RAST.CDS.530 or Escherichia_coli_O104_H4_str_H112180283__.RAST.CDS.2362 | -
Acetyl Coenzyme A Acp Transacylase | acyl carrier protein + Acetyl-CoA <-> Acetyl-ACP + CoA | cytosol | 2.3.1.38 | Escherichia_coli_O104_H4_str_H112180283__.RAST.CDS.4159 and Escherichia_coli_O104_H4_str_H112180283__.RAST.CDS.4097 | -
Butyrobetainyl-CoA conversion to crotonobetainyl-CoA | gamma-butyrobetainyl-CoA + NAD+ <-> crotonobetainyl-CoA + H+ + NADH | cytosol | - | - | -
crotonobetainyl-CoA: carnitine CoA transferase | L-Carnitine + crotonobetainyl-CoA <-> L-Carnitinyl-CoA + crotonobetaine | cytosol | 2.8.3.21 | Escherichia_coli_O104_H4_str_H112180283__.RAST.CDS.5613 | -
Malonyl Coenzyme A-Acp Transacylase | acyl carrier protein + Malonyl-CoA <-> CoA + Malonyl-[acyl-carrier protein] | cytosol | 2.3.1.85 | Escherichia_coli_O104_H4_str_H112180283__.RAST.CDS.4160 | -

Genes: Escherichia_coli_O104_H4_str_H112180283__.RAST.CDS.2362, Escherichia_coli_O104_H4_str_H112180283__.RAST.CDS.530, Escherichia_coli_O104_H4_str_H112180283__.RAST.CDS.1798, Escherichia_coli_O104_H4_str_H112180283__.RAST.CDS.4159, Escherichia_coli_O104_H4_str_H112180283__.RAST.CDS.4097, Escherichia_coli_O104_H4_str_H112180283__.RAST.CDS.5613, Escherichia_coli_O104_H4_str_H112180283__.RAST.CDS.4160

Subsystem: Fatty acid oxidation